Azotobacter vinelandii CA6 (jmcamza/biotech-strains-gems): Histidine metabolism
Organism: Azotobacter vinelandii CA6
16 reactions and 19 genes.
The model file names no subsystems; reactions are grouped by the subsystem or pathway that their identifiers have in BiGG, VMH, KEGG or MetaCyc, so a group may be only a fragment of its pathway.

1. Allantoate amidinohydrolase  reversible (ALLTAHr), EC 3.5.3.4
   Allantoate + H2O <-> (-)-Ureidoglycolate + Urea  (cytosol)
   Genes: alc

2. Phosphoribosylpyrophosphate synthetase (PRPPS), EC 2.7.6.1
   ATP + Alpha-D-Ribose 5-phosphate <-> AMP + H+ + 5-Phospho-alpha-D-ribose 1-diphosphate  (cytosol)
   Genes: ACZ5DL_RS04130 or ACZ5DL_RS01850

3. ATP phosphoribosyltransferase (ATPPRT), EC 2.4.2.17
   ATP + 5-Phospho-alpha-D-ribose 1-diphosphate -> Diphosphate + 1-(5-Phosphoribosyl)-ATP  (cytosol)
   Genes: hisG

4. Phosphoribosyl-ATP pyrophosphatase (PRATPP), EC 3.6.1.31
   H2O + 1-(5-Phosphoribosyl)-ATP -> H+ + Diphosphate + 1-(5-Phosphoribosyl)-AMP  (cytosol)
   Genes: ACZ5DL_RS02255

5. Phosphoribosyl-AMP cyclohydrolase (PRAMPC), EC 3.5.4.19
   H2O + 1-(5-Phosphoribosyl)-AMP -> 1-(5-Phosphoribosyl)-5-[(5-phosphoribosylamino)methylideneamino]imidazole-4-carboxamide  (cytosol)
   Genes: hisI

6. 1-(5-phosphoribosyl)-5-[(5-phosphoribosylamino)methylideneamino)imidazole-4-carboxamide isomerase (PRMICI), EC 5.3.1.16
   1-(5-Phosphoribosyl)-5-[(5-phosphoribosylamino)methylideneamino]imidazole-4-carboxamide <-> 5-[(5-phospho-1-deoxyribulos-1-ylamino)methylideneamino]-1-(5-phosphoribosyl)imidazole-4-carboxamide  (cytosol)
   Genes: hisA

7. Imidazole-glycerol-3-phosphate synthase (IG3PS), EC 4.1.3.-
   L-Glutamine + 5-[(5-phospho-1-deoxyribulos-1-ylamino)methylideneamino]-1-(5-phosphoribosyl)imidazole-4-carboxamide -> 5-Amino-1-(5-Phospho-D-ribosyl)imidazole-4-carboxamide + D-erythro-1-(Imidazol-4-yl)glycerol 3-phosphate + L-Glutamate + H+  (cytosol)
   Genes: hisH and hisF

8. Imidazoleglycerol-phosphate dehydratase (IGPDH), EC 4.2.1.19
   D-erythro-1-(Imidazol-4-yl)glycerol 3-phosphate -> H2O + 3-(Imidazol-4-yl)-2-oxopropyl phosphate  (cytosol)
   Genes: hisB

9. Histidinol-phosphate transaminase (HSTPT), EC 2.6.1.9
   L-Glutamate + 3-(Imidazol-4-yl)-2-oxopropyl phosphate -> 2-Oxoglutarate + L-Histidinol phosphate  (cytosol)
   Genes: hisC

10. Histidinol-phosphatase (HISTP), EC 3.1.3.15
   H2O + L-Histidinol phosphate -> L-Histidinol + Phosphate  (cytosol)
   Genes: gmhB

11. Histidinol dehydrogenase (HISTD), EC 1.1.1.23
   H2O + L-Histidinol + 2 NAD+ -> 3 H+ + L-Histidine + 2 NADH  (cytosol)
   Genes: hisD

12. Histidase r (HISDr), EC 4.3.1.3
   L-Histidine -> Ammonium + Urocanate  (cytosol)
   Genes: hutH

13. Urocanase (URCN), EC 4.2.1.49
   H2O + Urocanate -> 4-Imidazolone-5-propanoate  (cytosol)
   Genes: hutU

14. Imidazolonepropionase (IZPN), EC 3.5.2.7
   H2O + 4-Imidazolone-5-propanoate -> H+ + N-Formimidoyl-L-glutamate  (cytosol)
   Genes: ACZ5DL_RS18425 or hutI

15. FORGLUIH, EC 3.5.3.13
   2 H+ + H2O + N-Formimidoyl-L-glutamate -> Ammonia + N-Formyl-L-glutamate  (cytosol)
   Genes: ACZ5DL_RS11360

16. N-Formyl-L-glutamate amidohydrolase (NFORGLUAH), EC 3.5.1.68
   H2O + N-Formyl-L-glutamate -> Formate + L-Glutamate + 2 H+  (cytosol)
   Genes: hutG